One subsystem of LPL_RA11 (Devlin-Moyer/macaw), a genome-scale metabolic model of Lactiplantibacillus plantarum WCFS1: 4 reactions and 4 genes.

1. alpha-phosphoglucomutase, EC 5.4.2.2
   alpha-D-glucopyranose 1-phosphate <=> D-glucose-6-phosphate  (system)
   Genes: lp_0764

2. phosphoglucose isomerase;glucose-6-phosphate isomerase;Glucose-6-phosphate isomerase;glucose 6-phosphate isomerase;phosphohexose isomerase, EC 5.3.1.9
   D-glucose-6-phosphate <=> beta-D-fructofuranose 6-phosphate  (system)
   Genes: lp_2502

3. alpha-D-glucopyranose 6-kinase;ATP:D-glucose 6-phosphotransferase;glucokinase;hexokinase, EC 2.7.1.1, 2.7.1.2
   ATP + D-Glucose => ADP + D-glucose-6-phosphate + H+  (system)
   Genes: lp_1573

4. UDP-glucose pyrophosphorylase;UTP-glucose-1-phosphate uridylyltransferase;UTP:glucose-1-phosphate uridylyltransferase;UDP-galactose/glucose pyrophosphorylase;UDP-D-glucose pyrophosphorylase;UTP--glucose-1-phosphate uridylyltransferase;UTPmdashglucose-1-phosphate uridylyltransferase, EC 2.7.7.64, 2.7.7.9
   alpha-D-glucopyranose 1-phosphate + H+ + UTP <=> UDP-alpha-D-glucose + diphosphate  (system)
   Genes: lp_0757
   Evidence: PMID 16829585

Genes: lp_0764, lp_2502, lp_1573, lp_0757

Subsystem: sucrose biosynthesis II